Tyrosine metabolism in Edwardsiella tarda (strain FL6-60)
Subsystem of Path2Models BMID000000142053, a genome-scale metabolic model of Edwardsiella tarda (strain FL6-60). It holds 7 reactions and 7 genes.
The model assigns no subsystems; reactions are grouped by the KEGG pathway of their KEGG reaction, so a group may be only a fragment of its pathway. Arrows are two-way because the pipeline did not curate directions.

reaction | equation | compartment | EC | gene rule | PMID
MNXR4910_i: Succinate-semialdehyde:NADP+ oxidoreductase | 2 H(+) + succinate(2-) + NADPH <=> 4-oxobutanoate + H2O + NADP(+) | intracellular | 1.2.1.16, 1.2.1.79 | ETAF_0519 | -
MNXR4909_i: Succinate-semialdehyde:NAD+ oxidoreductase | 2 H(+) + NADH(2-) + succinate(2-) <=> 4-oxobutanoate + H2O + NAD(+) | intracellular | 1.2.1.16, 1.2.1.24 | ETAF_0519 | -
MNXR111_i: 3,4-dihydroxyphenylethyleneglycol:NAD+ oxidoreductase | 3,4-dihydroxyphenylethyleneglycol + NAD(+) <=> H(+) + NADH(2-) + 3,4-dihydroxymandelaldehyde | intracellular | 1.1.1.1 | ETAF_0713 or ETAF_1398 | -
MNXR59271_i: 4-hydroxy-2-oxo-heptandioate succinate semialdehyde-lyase (pyruvate-forming) | 4-oxobutanoate + pyruvate <=> 4-hydroxy-2-ketopimelate | intracellular | 4.1.2.-, 4.1.2.n4 | ETAF_1776 | -
MNXR32524_i: L-tyrosine:2-oxoglutarate aminotransferase | 2-oxoglutarate + L-tyrosine zwitterion <=> 3-(4-hydroxyphenyl)pyruvate + L-glutamate | intracellular | 2.6.1.1, 2.6.1.5, 2.6.1.57, 2.6.1.9 | ETAF_0399 or ETAF_2054 or ETAF_2875 | -
MNXR14134_i: L-Tyrosine:oxygen oxidoreductase (deaminating) | H(+) + H2O + dioxygen + L-tyrosine zwitterion <=> H(+) + NH4(+) + 3-(4-hydroxyphenyl)pyruvate + hydrogen peroxide | intracellular | 1.4.3.2 | ETAF_0399 or ETAF_2054 or ETAF_2875 | -
MNXR18726_i: L-tyrosine:pyruvate aminotransferase | pyruvate + L-tyrosine zwitterion <=> 3-(4-hydroxyphenyl)pyruvate + L-alanine zwitterion | intracellular | 2.6.1.58 | ETAF_0399 or ETAF_2054 or ETAF_2875 | -

Genes: ETAF_0519, ETAF_0713, ETAF_1398, ETAF_1776, ETAF_0399, ETAF_2054, ETAF_2875